One subsystem of CS_bin_14_pep (JianfengLiu1/Biohydrogen_GEMs_iMeta), a genome-scale metabolic model of an organism or community that the file does not name: 71 reactions and 20 genes.
The model file names no subsystems; reactions are grouped by the subsystem or pathway that their identifiers have in BiGG, VMH, KEGG or MetaCyc, so a group may be only a fragment of its pathway.

reaction | equation | compartment | EC | gene rule | PMID
1,2 diacylglycerol transport via flipping (periplasm to cytoplasm, n-C16:0) | 1,2-Diacyl-sn-glycerol (dihexadecanoyl, n-C16:0) [periplasm] => 1,2-Diacyl-sn-glycerol (dihexadecanoyl, n-C16:0) [cytosol] | several | - | - | -
1,2 diacylglycerol transport via flipping (periplasm to cytoplasm, n-C18:0) | 1,2-Diacyl-sn-glycerol (dioctadecanoyl, n-C18:0) [periplasm] => 1,2-Diacyl-sn-glycerol (dioctadecanoyl, n-C18:0) [cytosol] | several | - | - | -
2-Acyl-sn-glycero-3-phosphatidate (n-C12:0) transporter via facilitated diffusion (periplasm) | 2-dodecanoyl-sn-glycerol 3-phosphate [periplasm] => 2-dodecanoyl-sn-glycerol 3-phosphate [cytosol] | several | - | - | -
2-Acyl-sn-glycero-3-phosphatidate (n-C14:1) transporter via facilitated diffusion (periplasm) | 2-tetradec-7-enoyl-sn-glycerol 3-phosphate [periplasm] => 2-tetradec-7-enoyl-sn-glycerol 3-phosphate [cytosol] | several | - | - | -
2-Acyl-sn-glycero-3-phosphatidate (n-C16:1) transporter via facilitated diffusion (periplasm) | 2-hexadec-9-enoyl-sn-glycerol 3-phosphate [periplasm] => 2-hexadec-9-enoyl-sn-glycerol 3-phosphate [cytosol] | several | - | - | -
2-Acyl-sn-glycero-3-phosphoethanolamine (n-C12:0) transporter via facilitated diffusion (periplasm) | 2-Acyl-sn-glycero-3-phosphoethanolamine (n-C12:0) [periplasm] => 2-Acyl-sn-glycero-3-phosphoethanolamine (n-C12:0) [cytosol] | several | - | - | -
2-Acyl-sn-glycero-3-phosphoethanolamine (n-C14:1) transporter via facilitated diffusion (periplasm) | 2-Acyl-sn-glycero-3-phosphoethanolamine (n-C14:1) [periplasm] => 2-Acyl-sn-glycero-3-phosphoethanolamine (n-C14:1) [cytosol] | several | - | - | -
2-Acyl-sn-glycero-3-phosphoethanolamine (n-C16:1) transporter via facilitated diffusion (periplasm) | 2-Acyl-sn-glycero-3-phosphoethanolamine (n-C16:1) [periplasm] => 2-Acyl-sn-glycero-3-phosphoethanolamine (n-C16:1) [cytosol] | several | - | - | -
2-Acyl-sn-glycero-3-phosphoglycerol (n-C12:0) transporter via facilitated diffusion (periplasm) | 2-Acyl-sn-glycero-3-phosphoglycerol (n-C12:0) [periplasm] => 2-Acyl-sn-glycero-3-phosphoglycerol (n-C12:0) [cytosol] | several | - | - | -
2-Acyl-sn-glycero-3-phosphoglycerol (n-C14:0) transporter via facilitated diffusion (periplasm) | 2-Acyl-sn-glycero-3-phosphoglycerol (n-C14:0) [periplasm] => 2-Acyl-sn-glycero-3-phosphoglycerol (n-C14:0) [cytosol] | several | - | - | -
2-Acyl-sn-glycero-3-phosphoglycerol (n-C14:1) transporter via facilitated diffusion (periplasm) | 2-Acyl-sn-glycero-3-phosphoglycerol (n-C14:1) [periplasm] => 2-Acyl-sn-glycero-3-phosphoglycerol (n-C14:1) [cytosol] | several | - | - | -
2-Acyl-sn-glycero-3-phosphoglycerol (n-C16:0) transporter via facilitated diffusion (periplasm) | 2-Acyl-sn-glycero-3-phosphoglycerol (n-C16:0) [periplasm] => 2-Acyl-sn-glycero-3-phosphoglycerol (n-C16:0) [cytosol] | several | - | - | -
2-Acyl-sn-glycero-3-phosphoglycerol (n-C18:0) transporter via facilitated diffusion (periplasm) | 2-Acyl-sn-glycero-3-phosphoglycerol (n-C18:0) [periplasm] => 2-Acyl-sn-glycero-3-phosphoglycerol (n-C18:0) [cytosol] | several | - | - | -
L-arginine transport via ABC system (periplasm) | L-Arginine [periplasm] + ATP [cytosol] + H2O [cytosol] => ADP [cytosol] + L-Arginine [cytosol] + H+ [cytosol] + Phosphate [cytosol] | several | 3.6.3.21 | CS_bin_14_GM001121 | -
Bicarbonate transport via ABC system (periplasm) | ATP [cytosol] + H2O [cytosol] + Bicarbonate [periplasm] => ADP [cytosol] + H+ [cytosol] + Bicarbonate [cytosol] + Phosphate [cytosol] | several | - | CS_bin_14_GM000162 | -
Cadmium (Cd+2) transport out via proton antiport (periplasm) | Cadmium [cytosol] + H+ [periplasm] + Potassium [periplasm] => Cadmium [periplasm] + H+ [cytosol] + Potassium [cytosol] | several | - | CS_bin_14_GM000415 and CS_bin_14_GM001302 | -
CO2 transporter via diffusion (periplasm) | CO2 [periplasm] <=> CO2 [cytosol] | several | - | none (spontaneous) | -
Cobalt transport out via proton antiporter (periplasm) | Co2+ [cytosol] + H+ [periplasm] + Potassium [periplasm] => Co2+ [periplasm] + H+ [cytosol] + Potassium [cytosol] | several | - | CS_bin_14_GM000415 and CS_bin_14_GM001302 | -
Co transport via diffusion (periplasm to cytosol) | Carbon monoxide [periplasm] <=> Carbon monoxide [cytosol] | several | - | none (spontaneous) | -
D-alanine transport via ABC peptide transporter | D-Alanine [periplasm] + ATP [cytosol] + H2O [cytosol] => ADP [cytosol] + D-Alanine [cytosol] + H+ [cytosol] + Phosphate [cytosol] | several | - | CS_bin_14_GM000054 and CS_bin_14_GM000327 and CS_bin_14_GM000519 | -
Iron (III) transport via ABC system (GTP) (periplasm) | Iron (Fe3+) [periplasm] + GTP [cytosol] + H2O [cytosol] => Iron (Fe3+) [cytosol] + GDP [cytosol] + H+ [cytosol] + Phosphate [cytosol] | several | - | CS_bin_14_GM001257 | -
Enterochelin transport2 via ABC system periplasm | ATP [cytosol] + Enterochelin [cytosol] + H2O [cytosol] => ADP [cytosol] + Enterochelin [periplasm] + H+ [cytosol] + Phosphate [cytosol] | several | - | CS_bin_14_GM000972 | -
Formate transport via diffusion (cytoplasm to periplasm) | Formate [cytosol] => Formate [periplasm] | several | - | - | -
Oxalate:Formate antiporter (periplasm) | Formate [cytosol] + Oxalate [periplasm] <=> Formate [periplasm] + Oxalate [cytosol] | several | - | CS_bin_14_GM000742 | -
D-galactose transport via ABC system (periplasm) | ATP [cytosol] + D-Galactose [periplasm] + H2O [cytosol] => ADP [cytosol] + D-Galactose [cytosol] + H+ [cytosol] + Phosphate [cytosol] | several | 3.6.3.17 | CS_bin_14_GM001005 | -
Glycaldehyde transport via ABC system  periplasm | ATP [cytosol] + Glycolaldehyde [periplasm] + H2O [cytosol] => ADP [cytosol] + Glycolaldehyde [cytosol] + H+ [cytosol] + Phosphate [cytosol] | several | - | - | -
D-glucose transport via ABC system (periplasm) | ATP [cytosol] + D-Glucose [periplasm] + H2O [cytosol] => ADP [cytosol] + D-Glucose [cytosol] + H+ [cytosol] + Phosphate [cytosol] | several | 3.6.3.17 | CS_bin_14_GM001005 | -
L-glutamine transport via ABC system (periplasm) | ATP [cytosol] + L-Glutamine [periplasm] + H2O [cytosol] => ADP [cytosol] + L-Glutamine [cytosol] + H+ [cytosol] + Phosphate [cytosol] | several | 3.6.3.21 | CS_bin_14_GM001121 | -
Glutarate reversible transport via symport  periplasm | Glutarate [periplasm] + H+ [periplasm] => Glutarate [cytosol] + H+ [cytosol] | several | - | - | -
Glycerol transport via channel (periplasm) | Glycerol [cytosol] <=> Glycerol [periplasm] | several | - | none (spontaneous) | -
Glutathione export via ABC system (cytoplasm to periplasm) | ATP [cytosol] + Reduced glutathione [cytosol] + H2O [cytosol] => ADP [cytosol] + Reduced glutathione [periplasm] + H+ [cytosol] + Phosphate [cytosol] | several | - | CS_bin_14_GM000972 | -
H2O transport via diffusion (periplasm) | H2O [periplasm] <=> H2O [cytosol] | several | - | none (spontaneous) | -
L-isoleucine transport via ABC system (periplasm) | ATP [cytosol] + H2O [cytosol] + L-Isoleucine [periplasm] => ADP [cytosol] + H+ [cytosol] + L-Isoleucine [cytosol] + Phosphate [cytosol] | several | - | (CS_bin_14_GM000327 and CS_bin_14_GM000522) or (CS_bin_14_GM000522 and CS_bin_14_GM000788) or (CS_bin_14_GM000054 and CS_bin_14_GM000327 and CS_bin_14_GM000519) or (CS_bin_14_GM000327 and CS_bin_14_GM000520 and CS_bin_14_GM000522) or (CS_bin_14_GM000054 and CS_bin_14_GM000328 and CS_bin_14_GM000521 and CS_bin_14_GM000522) or (CS_bin_14_GM000327 and CS_bin_14_GM000520 and CS_bin_14_GM000522 and CS_bin_14_GM000788) | -
L-leucine transport via ABC system (periplasm) | ATP [cytosol] + H2O [cytosol] + L-Leucine [periplasm] => ADP [cytosol] + H+ [cytosol] + L-Leucine [cytosol] + Phosphate [cytosol] | several | - | CS_bin_14_GM000522 or (CS_bin_14_GM000327 and CS_bin_14_GM000522) or (CS_bin_14_GM000522 and CS_bin_14_GM000788) or (CS_bin_14_GM000054 and CS_bin_14_GM000327 and CS_bin_14_GM000519) or (CS_bin_14_GM000327 and CS_bin_14_GM000520 and CS_bin_14_GM000522) or (CS_bin_14_GM000327 and CS_bin_14_GM000522 and CS_bin_14_GM000788) or (CS_bin_14_GM000054 and CS_bin_14_GM000328 and CS_bin_14_GM000521 and CS_bin_14_GM000522) or (CS_bin_14_GM000327 and CS_bin_14_GM000520 and CS_bin_14_GM000522 and CS_bin_14_GM000788) | -
L-lysine transport via ABC system (periplasm) | ATP [cytosol] + H2O [cytosol] + L-Lysine [periplasm] => ADP [cytosol] + H+ [cytosol] + L-Lysine [cytosol] + Phosphate [cytosol] | several | 3.6.3.21 | CS_bin_14_GM001121 | -
Nickel transport out via antiport (periplasm) | H+ [periplasm] + Potassium [periplasm] + Nickel [cytosol] => H+ [cytosol] + Potassium [cytosol] + Nickel [periplasm] | several | - | CS_bin_14_GM000415 and CS_bin_14_GM001302 | -
Nitrate transport via ABC system (periplasm) | ATP [cytosol] + H2O [cytosol] + Nitrate [periplasm] => ADP [cytosol] + H+ [cytosol] + Nitrate [cytosol] + Phosphate [cytosol] | several | 3.6.3.26 | CS_bin_14_GM000162 | -
Phosphatidate transport via ABC system (n-C12:0, periplasm) | ATP [cytosol] + H2O [cytosol] + 1,2-didodecanoyl-sn-glycerol 3-phosphate [cytosol] => ADP [cytosol] + H+ [cytosol] + 1,2-didodecanoyl-sn-glycerol 3-phosphate [periplasm] + Phosphate [cytosol] | several | - | CS_bin_14_GM000790 or CS_bin_14_GM000972 | -
Phosphatidate transport via ABC system (n-C14:1, periplasm) | ATP [cytosol] + H2O [cytosol] + 1,2-ditetradec-7-enoyl-sn-glycerol 3-phosphate [cytosol] => ADP [cytosol] + H+ [cytosol] + 1,2-ditetradec-7-enoyl-sn-glycerol 3-phosphate [periplasm] + Phosphate [cytosol] | several | - | CS_bin_14_GM000790 or CS_bin_14_GM000972 | -
Phosphatidate transport via ABC system (n-C16:0, periplasm) | ATP [cytosol] + H2O [cytosol] + 1,2-dihexadecanoyl-sn-glycerol 3-phosphate [cytosol] => ADP [cytosol] + H+ [cytosol] + 1,2-dihexadecanoyl-sn-glycerol 3-phosphate [periplasm] + Phosphate [cytosol] | several | - | CS_bin_14_GM000790 or CS_bin_14_GM000972 | -
Phosphatidate transport via ABC system (n-C16:1, periplasm) | ATP [cytosol] + H2O [cytosol] + 1,2-dihexadec-9-enoyl-sn-glycerol 3-phosphate [cytosol] => ADP [cytosol] + H+ [cytosol] + 1,2-dihexadec-9-enoyl-sn-glycerol 3-phosphate [periplasm] + Phosphate [cytosol] | several | - | CS_bin_14_GM000790 or CS_bin_14_GM000972 | -
Phosphatidate transport via ABC system (n-C18:0, periplasm) | ATP [cytosol] + H2O [cytosol] + 1,2-dioctadecanoyl-sn-glycerol 3-phosphate [cytosol] => ADP [cytosol] + H+ [cytosol] + 1,2-dioctadecanoyl-sn-glycerol 3-phosphate [periplasm] + Phosphate [cytosol] | several | - | CS_bin_14_GM000790 or CS_bin_14_GM000972 | -
Phosphatidylethanolamine transport via ABC system (n-C12:0, periplasm) | ATP [cytosol] + H2O [cytosol] + Phosphatidylethanolamine (didodecanoyl, n-C12:0) [cytosol] => ADP [cytosol] + H+ [cytosol] + Phosphatidylethanolamine (didodecanoyl, n-C12:0) [periplasm] + Phosphate [cytosol] | several | - | CS_bin_14_GM000790 or CS_bin_14_GM000972 | -
Phosphatidylethanolamine transport via ABC system (n-C14:1, periplasm) | ATP [cytosol] + H2O [cytosol] + Phosphatidylethanolamine (ditetradec-7-enoyl, n-C14:1) [cytosol] => ADP [cytosol] + H+ [cytosol] + Phosphatidylethanolamine (ditetradec-7-enoyl, n-C14:1) [periplasm] + Phosphate [cytosol] | several | - | CS_bin_14_GM000790 or CS_bin_14_GM000972 | -
Phosphatidylethanolamine transport via ABC system (n-C16:1, periplasm) | ATP [cytosol] + H2O [cytosol] + Phosphatidylethanolamine (dihexadec-9enoyl, n-C16:1) [cytosol] => ADP [cytosol] + H+ [cytosol] + Phosphatidylethanolamine (dihexadec-9enoyl, n-C16:1) [periplasm] + Phosphate [cytosol] | several | - | CS_bin_14_GM000790 or CS_bin_14_GM000972 | -
Phosphatidylglycerol transport via ABC system (n-C12:0, periplasm) | ATP [cytosol] + H2O [cytosol] + Phosphatidylglycerol (didodecanoyl, n-C12:0) [cytosol] => ADP [cytosol] + H+ [cytosol] + Phosphatidylglycerol (didodecanoyl, n-C12:0) [periplasm] + Phosphate [cytosol] | several | - | CS_bin_14_GM000790 or CS_bin_14_GM000972 | -
Phosphatidylglycerol transport via ABC system (n-C14:0, periplasm) | ATP [cytosol] + H2O [cytosol] + Phosphatidylglycerol (ditetradecanoyl, n-C14:0) [cytosol] => ADP [cytosol] + H+ [cytosol] + Phosphatidylglycerol (ditetradecanoyl, n-C14:0) [periplasm] + Phosphate [cytosol] | several | - | CS_bin_14_GM000790 or CS_bin_14_GM000972 | -
Phosphatidylglycerol transport via ABC system (n-C14:1, periplasm) | ATP [cytosol] + H2O [cytosol] + Phosphatidylglycerol (ditetradec-7-enoyl, n-C14:1) [cytosol] => ADP [cytosol] + H+ [cytosol] + Phosphatidylglycerol (ditetradec-7-enoyl, n-C14:1) [periplasm] + Phosphate [cytosol] | several | - | CS_bin_14_GM000790 or CS_bin_14_GM000972 | -
Phosphatidylglycerol transport via ABC system (n-C16:0, periplasm) | ATP [cytosol] + H2O [cytosol] + Phosphatidylglycerol (dihexadecanoyl, n-C16:0) [cytosol] => ADP [cytosol] + H+ [cytosol] + Phosphatidylglycerol (dihexadecanoyl, n-C16:0) [periplasm] + Phosphate [cytosol] | several | - | CS_bin_14_GM000790 or CS_bin_14_GM000972 | -
Phosphatidylglycerol transport via ABC system (n-C16:1, periplasm) | ATP [cytosol] + H2O [cytosol] + Phosphatidylglycerol (dihexadec-9-enoyl, n-C16:1) [cytosol] => ADP [cytosol] + H+ [cytosol] + Phosphatidylglycerol (dihexadec-9-enoyl, n-C16:1) [periplasm] + Phosphate [cytosol] | several | - | CS_bin_14_GM000790 or CS_bin_14_GM000972 | -
Phosphatidylglycerol transport via ABC system (n-C18:0, periplasm) | ATP [cytosol] + H2O [cytosol] + Phosphatidylglycerol (dioctadecanoyl, n-C18:0) [cytosol] => ADP [cytosol] + H+ [cytosol] + Phosphatidylglycerol (dioctadecanoyl, n-C18:0) [periplasm] + Phosphate [cytosol] | several | - | CS_bin_14_GM000790 or CS_bin_14_GM000972 | -
Putrescine transport via ABC system (periplasm) | ATP [cytosol] + H2O [cytosol] + Putrescine [periplasm] => ADP [cytosol] + H+ [cytosol] + Phosphate [cytosol] + Putrescine [cytosol] | several | 3.6.3.31 | CS_bin_14_GM000713 | -
R 3 Hydroxy acid transport diffusion C140   periplasm | 3 Hydroxytetradecanoic acid [periplasm] <=> 3 Hydroxytetradecanoic acid [cytosol] | several | - | - | -
R 3 Hydroxy acid transport diffusion C160   periplasm | 3 Hydroxyhexadecanoic acid [periplasm] <=> 3 Hydroxyhexadecanoic acid [cytosol] | several | - | - | -
R 3 Hydroxy acid transport diffusion C80   periplasm | 3 hydroxyoctanoic acid [periplasm] <=> 3 hydroxyoctanoic acid [cytosol] | several | - | - | -
D-ribose transport via ABC system (periplasm) | ATP [cytosol] + H2O [cytosol] + D-Ribose [periplasm] => ADP [cytosol] + H+ [cytosol] + Phosphate [cytosol] + D-Ribose [cytosol] | several | 3.6.3.17 | CS_bin_14_GM001005 | -
Spermidine transport via ABC system (periplasm) | ATP [cytosol] + H2O [cytosol] + Spermidine [periplasm] => ADP [cytosol] + H+ [cytosol] + Phosphate [cytosol] + Spermidine [cytosol] | several | 3.6.3.31 | CS_bin_14_GM000713 | -
Succinate transport via diffusion in (periplasm) | Succinate [periplasm] <=> Succinate [cytosol] | several | - | - | -
Succinate transport via proton symport (2 H) (periplasm) | 2 H+ [periplasm] + Succinate [periplasm] => 2 H+ [cytosol] + Succinate [cytosol] | several | - | CS_bin_14_GM001591 | -
L-threonine transport via ABC system (periplasm) | ATP [cytosol] + H2O [cytosol] + L-Threonine [periplasm] => ADP [cytosol] + H+ [cytosol] + Phosphate [cytosol] + L-Threonine [cytosol] | several | - | (CS_bin_14_GM000327 and CS_bin_14_GM000522) or (CS_bin_14_GM000522 and CS_bin_14_GM000788) or (CS_bin_14_GM000327 and CS_bin_14_GM000520 and CS_bin_14_GM000522) or (CS_bin_14_GM000327 and CS_bin_14_GM000520 and CS_bin_14_GM000522 and CS_bin_14_GM000788) | -
L-valine transport via ABC system (periplasm) | ATP [cytosol] + H2O [cytosol] + L-Valine [periplasm] => ADP [cytosol] + H+ [cytosol] + Phosphate [cytosol] + L-Valine [cytosol] | several | - | (CS_bin_14_GM000327 and CS_bin_14_GM000522) or (CS_bin_14_GM000522 and CS_bin_14_GM000788) or (CS_bin_14_GM000054 and CS_bin_14_GM000327 and CS_bin_14_GM000519) or (CS_bin_14_GM000327 and CS_bin_14_GM000520 and CS_bin_14_GM000522) or (CS_bin_14_GM000054 and CS_bin_14_GM000328 and CS_bin_14_GM000521 and CS_bin_14_GM000522) or (CS_bin_14_GM000327 and CS_bin_14_GM000520 and CS_bin_14_GM000522 and CS_bin_14_GM000788) | -
Xanthine reversible transport (periplasm) | Xanthine [periplasm] <=> Xanthine [cytosol] | several | - | - | -
Zinc transport out via antiport (periplasm) | H+ [periplasm] + Potassium [periplasm] + Zinc [cytosol] => H+ [cytosol] + Potassium [cytosol] + Zinc [periplasm] | several | - | CS_bin_14_GM000415 and CS_bin_14_GM001302 | -
L-alanine transport via ABC system (periplasm) | L-Alanine [periplasm] + ATP [cytosol] + H2O [cytosol] => ADP [cytosol] + L-Alanine [cytosol] + H+ [cytosol] + Phosphate [cytosol] | several | - | (CS_bin_14_GM000327 and CS_bin_14_GM000522) or (CS_bin_14_GM000327 and CS_bin_14_GM000520 and CS_bin_14_GM000522) or (CS_bin_14_GM000327 and CS_bin_14_GM000520 and CS_bin_14_GM000522 and CS_bin_14_GM000788) | -
L-alanine export via facilited diffusion | L-Alanine [cytosol] => L-Alanine [periplasm] | several | - | - | -
L-arabinose transport via ABC system (periplasm) | L-Arabinose [periplasm] + ATP [cytosol] + H2O [cytosol] => ADP [cytosol] + L-Arabinose [cytosol] + H+ [cytosol] + Phosphate [cytosol] | several | 3.6.3.17 | CS_bin_14_GM001005 | -
L-arabinose transport via proton antiport (periplasm) | L-Arabinose [cytosol] + H+ [periplasm] => L-Arabinose [periplasm] + H+ [cytosol] | several | - | - | -
Iron (II) transport via ABC system (GTP) (periplasm) | Fe2+ [periplasm] + GTP [cytosol] + H2O [cytosol] => Fe2+ [cytosol] + GDP [cytosol] + H+ [cytosol] + Phosphate [cytosol] | several | - | CS_bin_14_GM001257 | -
Iron(II) transport out via antiport (periplasm) | Fe2+ [cytosol] + H+ [periplasm] + Potassium [periplasm] => Fe2+ [periplasm] + H+ [cytosol] + Potassium [cytosol] | several | - | CS_bin_14_GM000415 and CS_bin_14_GM001302 | -
L-methionine transport via ABC system (periplasm) | ATP [cytosol] + H2O [cytosol] + L-Methionine [periplasm] => ADP [cytosol] + H+ [cytosol] + L-Methionine [cytosol] + Phosphate [cytosol] | several | - | CS_bin_14_GM001145 | -
L-methionine tranport out via proton antiport (periplasm) | H+ [periplasm] + L-Methionine [cytosol] => H+ [cytosol] + L-Methionine [periplasm] | several | - | - | -

Subsystem: Transport, Inner Membrane